A KEGG organism pathway
Organism: Priestia megaterium DSM 319 (Prokaryotes > Bacteria > Bacilli > Priestia)
The steps and any description are KEGG's general ones. This genome's genes are matched to them by orthology.

Reactions:
- Malonyl-CoA + Acyl-carrier protein => Malonyl-[acyl-carrier protein]. Malonyl-CoA + Acyl-carrier protein <=> CoA + Malonyl-[acyl-carrier protein] (R01626, EC 2.3.1.39). Catalysed by [acyl-carrier-protein] S-malonyltransferase: fabD (BMD_4209).
- Apo-[acyl-carrier protein] => Acyl-carrier protein. CoA + Apo-[acyl-carrier protein] <=> Adenosine 3',5'-bisphosphate + Acyl-carrier protein (R01625, EC 2.7.8.7). Catalysed by holo-[acyl-carrier protein] synthase: acpS (BMD_0218).

Other genes on the map:
- BMD_2773: acyl carrier protein [K02078]
- acpP (BMD_4207): acyl carrier protein [K02078]

The pathway described above: Mycolic acid biosynthesis - Priestia megaterium DSM 319
KEGG pathway bmd00074
Class: Metabolism > Lipid metabolism
